AGORA 1.03 Eubacterium rectale ATCC 33656: Alanine and aspartate metabolism
Organism: Eubacterium rectale ATCC 33656
8 reactions and 13 genes.

1. Alanine Racemase, EC 5.1.1.1
   L-alanine <=> D-alanine  (cytosol)
   Genes: 657318.4.peg.1389

2. D-alanine--D-alanine ligase (EC 6.3.2.4)
   2 D-alanine + ATP => ADP + D-Alanyl-D-alanine + H+ + phosphate  (cytosol)
   Genes: 515619.16.peg.2443 or 515619.16.peg.2682

3. argininosuccinate synthase, reversible
   L-aspartate(1-) + ATP + L-citrulline <=> AMP + N(omega)-(L-Arginino)succinate + H+ + Diphosphate  (cytosol)
   Genes: 657318.4.peg.967

4. Argininosuccinate Lyase, EC 4.3.2.1
   N(omega)-(L-Arginino)succinate <=> L-argininium(1+) + Fumarate  (cytosol)
   Genes: 657318.4.peg.1547 or 657318.4.peg.676

5. Asparagine Synthase (Glutamine-Hydrolysing), EC 6.3.5.4
   L-aspartate(1-) + ATP + L-glutamine + H2O => AMP + L-asparagine + L-glutamate(1-) + H+ + Diphosphate  (cytosol)
   Genes: 657318.4.peg.2894

6. Aspartate Transaminase, EC 2.6.1.1
   2-Oxoglutarate + L-aspartate(1-) <=> L-glutamate(1-) + Oxaloacetate  (cytosol)
   Genes: 657318.4.peg.1675 or 657318.4.peg.2125 or 657318.4.peg.2638 or 657318.4.peg.473

7. asparagine synthetase, EC 6.3.1.1, 6.3.5.4
   L-aspartate(1-) + ATP + Ammonium => AMP + L-asparagine + H+ + Diphosphate  (cytosol)
   Genes: 657318.4.peg.2155

8. L-aspartase, EC 4.3.1.1
   L-aspartate(1-) => Fumarate + Ammonium  (cytosol)
   Genes: 657318.4.peg.2316

Genes: 515619.16.peg.2443, 515619.16.peg.2682, 657318.4.peg.1389, 657318.4.peg.1547, 657318.4.peg.676, 657318.4.peg.967, 657318.4.peg.2894, 657318.4.peg.2155, 657318.4.peg.2316, 657318.4.peg.1675, 657318.4.peg.2125, 657318.4.peg.2638, 657318.4.peg.473